Cardiolipin Biosynthesis CL(8:0/13:0/15:0/21:0) (SMP0668836)

Organism: Rattus norvegicus
Category: Metabolite Pathway / Metabolic
Propagated by homology from SMP0227580

Summary:
Cardiolipin (CL) is an important component of the inner mitochondrial membrane where it constitutes about 20% of the total lipid composition. It is essential for the optimal function of numerous enzymes that are involved in mitochondrial energy metabolism (Wikipedia). Cardiolipin biosynthesis occurs mainly in the mitochondria, but there also exists an alternative synthesis route for CDP-diacylglycerol that takes place in the endoplasmic reticulum. This second route may supplement this pathway. All membrane-localized enzymes are coloured dark green in the image. First, dihydroxyacetone phosphate (or glycerone phosphate) from glycolysis is used by the cytosolic enzyme glycerol-3-phosphate dehydrogenase [NAD(+)] to synthesize sn-glycerol 3-phosphate. Second, the mitochondrial outer membrane enzyme glycerol-3-phosphate acyltransferase esterifies an acyl-group to the sn-1 position of sn-glycerol 3-phosphate to form 1-acyl-sn-glycerol 3-phosphate (lysophosphatidic acid or LPA). Third, the enzyme 1-acyl-sn-glycerol-3-phosphate acyltransferase converts LPA into phosphatidic acid (PA or 1,2-diacyl-sn-glycerol 3-phosphate) by esterifying an acyl-group to the sn-2 position of the glycerol backbone. PA is then transferred to the inner mitochondrial membrane to continue cardiolipin synthesis. Fourth, magnesium-dependent phosphatidate cytidylyltransferase catalyzes the conversion of PA into CDP-diacylglycerol. Fifth, CDP-diacylglycerol--glycerol-3-phosphate 3-phosphatidyltransferase synthesizes phosphatidylglycerophosphate (PGP). Sixth, phosphatidylglycerophosphatase and protein-tyrosine phosphatase dephosphorylates PGP to form phosphatidylglycerol (PG). Last, cardiolipin synthase catalyzes the synthesis of cardiolipin by transferring a phosphatidyl group from a second CDP-diacylglycerol to PG. It requires a divalent metal cation cofactor.

References:
PMID 15057822, PMID 22673903, PMID 15489334, PMID 15632090